Erysipelotrichaceae bacterium 5_2_54FAA (cgj-tang/MAMBO_MCMC_run), a genome-scale metabolic model of Erysipelotrichaceae bacterium: subsystems with one or two reactions
The model file names no subsystems; reactions are grouped by the subsystem or pathway that their identifiers have in BiGG, VMH, KEGG or MetaCyc, so a group may be only a fragment of its pathway.

1. D-arabino-3-Hexulose 6-phosphate formaldehyde-lyase, EC 4.1.2.43
   formaldehyde + D-ribulose 5-phosphate(2-) <-> D-arabino-6-Phospho-hex-3-ulose  (cytosol)
   Genes: 0000000.0.peg.2301 [g21]
2. 6-phospho-3-hexuloisomerase, EC 5.3.1.27
   D-arabino-6-Phospho-hex-3-ulose <-> D-Fructose 6-phosphate  (cytosol)
   Genes: 0000000.0.peg.2300 [g13]
Subsystem: Methane metabolism

1. Salicin 6 phosphate glucohydrolase, EC 3.2.1.86
   H2O + Salicin 6-phosphate -> 2-(Hydroxymethyl)phenol + beta-D-glucose 6-phosphate  (cytosol)
   Genes: (0000000.0.peg.1618 [g14] and 0000000.0.peg.1619 [g15]) or 0000000.0.peg.173 [g16] or 0000000.0.peg.2079 [g17] or 0000000.0.peg.2095 [g18] or 0000000.0.peg.38 [g19]
2. pyruvatethiamin diphosphate acetaldehydetransferase, EC 2.2.1.6
   H+ + pyruvate + Thiamine diphosphate -> CO2 + Hydroxy ethyl Thiamin diphosphate  (cytosol)
   Genes: 552396.3.peg.1210 [g33] and 552396.3.peg.1211 [g34]
Subsystem: Energy Production and Conversion

1. 4-Aminobutyraldehyde:nad[c]+ oxidoreductase, EC 1.2.1.3
   4-Aminobutanal + H2O + NADP+ <-> 4-Aminobutanoate + 2 H+ + NADPH  (cytosol)
   Genes: 0000000.0.peg.1324 [g20]
Subsystem: beta-Alanine metabolism

1. 2-Acetolactate pyruvate-lyase (carboxylating), EC 2.2.1.6
   (S)-2-Acetolactate + Thiamine diphosphate <-> Hydroxy ethyl Thiamin diphosphate + pyruvate  (cytosol)
   Genes: 552396.3.peg.1210 [g33] and 552396.3.peg.1211 [g34]
2. ornithine transacetylase, EC 2.3.1.35
   N(2)-acetyl-L-ornithine + L-glutamate(1-) <-> N-acetyl-L-glutamate(2-) + Ornithine  (cytosol)
   Genes: 552396.3.peg.1854 [g32]
Subsystem: Amino Acid Metabolism

1. (S)-2-methylbutanoyl-CoA:oxygen 2,3-oxidoreductase, EC 1.3.8.1
   2 2-methylbutanoyl-CoA(4-) + O2 -> 2 2-methylcrotonoyl-CoA(4-) + 2 H2O  (cytosol)
   Genes: 0000000.0.peg.1834 [g37] or 0000000.0.peg.2404 [g38]
Subsystem: Lipids

1. 2 aminoethylphosphonate pyruvate transaminase, EC 2.6.1.37
   2-Aminoethylphosphonate + pyruvate -> L-alanine + Phosphonoacetaldehyde  (cytosol)
   Genes: 0000000.0.peg.23 [g52]
Subsystem: Phosphonate and phosphinate metabolism

1. Hexosaminidase, EC 3.2.1.52
   N,N-diacetylchitobiose + H2O <-> 2 N-acetyl-D-glucosamine  (cytosol)
   Genes: 0000000.0.peg.2652 [g59]
2. UDP-N-acetylglucosamine 4-epimerase, EC 5.1.3.7
   UDP-N-acetyl-alpha-D-glucosamine(2-) <-> UDP-N-acetyl-D-galactosamine(2-)  (cytosol)
   Genes: 0000000.0.peg.625 [g507]
Subsystem: Aminosugars metabolism

1. N-acetylmuramoyl-L-alanine amidase, EC 3.5.1.28
   N-Acetyl-D-muramoyl-L-alanine + H2O -> N-Acetyl-D-muramoate + L-alanine  (cytosol)
   Genes: 0000000.0.peg.996 [g79]
Subsystem: Peptidoglycan biosynthesis

1. 4-hydroxythreonine-4-phosphate dehydrogenase, EC 1.1.1.262
   2-Amino-3-oxo-4-phosphonooxybutyrate + H+ -> 3-Amino-2-oxopropyl phosphate + CO2  (cytosol)
Subsystem: Vitamin B6 metabolism

1. ATP synthase (four protons for one ATP), EC 3.6.3.14
   ADP [cytosol] + 4 H+ [extracellular] + phosphate [cytosol] -> ATP [cytosol] + H2O [cytosol] + 3 H+ [cytosol]
   Genes: 0000000.0.peg.214 [g103] and 0000000.0.peg.215 [g104] and 0000000.0.peg.216 [g105] and 0000000.0.peg.217 [g106] and 0000000.0.peg.218 [g107] and 0000000.0.peg.219 [g108] and 0000000.0.peg.220 [g109] and 0000000.0.peg.221 [g110]
Subsystem: Respiration

1. biotin-[acetyl-CoA-carboxylase] ligase, irreversible, EC 6.2.1.11, 6.3.4.9, 6.3.4.10, 6.3.4.11, 6.3.4.15
   Biotinyl-5'-AMP + Diphosphate -> ATP + Biotin + H+  (cytosol)
   Genes: 0000000.0.peg.2419 [g111]
2. biotin-carboxyl-carrier-protein:carbon-dioxide ligase (ADP-forming)
   Holocarboxylase (biotin covalent bound to Lys residue of apoC) + ATP + Bicarbonate -> ADP + Carboxybiotin-carboxyl-carrier protein + H+ + phosphate  (cytosol)
   Genes: 0000000.0.peg.2419 [g111] and 0000000.0.peg.2429 [g114] and 0000000.0.peg.2430 [g115]
Subsystem: Biotin metabolism

1. carbamate hydro-lyase, EC 4.2.1.104
   Carbamate + 2 H+ <-> CO2 + Ammonium  (cytosol)
2. carboxylic acid dissociation, EC 4.2.1.1
   CO2 + H2O <-> H+ + Bicarbonate  (cytosol)
Subsystem: Nitrogen metabolism

1. cellobiose transport via PEPPyr PTS
   cellobiose [extracellular] + Phosphoenolpyruvate [cytosol] -> 6-Phospho-beta-D-glucosyl-(1,4)-D-glucose [cytosol] + pyruvate [cytosol]
   Genes: (0000000.0.peg.122 [g127] and 0000000.0.peg.125 [g128] and 0000000.0.peg.126 [g129]) or (0000000.0.peg.1620 [g130] and 0000000.0.peg.1621 [g131] and 0000000.0.peg.1622 [g132]) or 0000000.0.peg.1999 [g133] or (0000000.0.peg.2092 [g134] and 0000000.0.peg.2093 [g135] and 0000000.0.peg.2094 [g136]) or (0000000.0.peg.2768 [g137] and 0000000.0.peg.2770 [g138]) or 0000000.0.peg.88 [g139]
Subsystem: Transport, Inner Membrane

1. Choline sulfate sulfohydrolase, EC 3.1.6.6
   Choline sulfate + H2O -> Choline + H+ + sulfate  (cytosol)
   Genes: 0000000.0.peg.2265 [g140]
Subsystem: Alternate Carbon and Nitrogen source, Amines and Polyamines Metabolism

1. cob(I)yrinic acid a,c-diamide adenosyltransferase, EC 2.5.1.17
   ATP + Cob(I)yrinate a,c diamide + H+ -> Adenosyl cobyrinate diamide + triphosphate(5-)  (cytosol)
   Genes: 0000000.0.peg.2616 [g117]
Subsystem: Porphyrin and chlorophyll metabolism

1. dCMP deaminase, EC 3.5.4.12
   dCMP + H2O + H+ <-> dUMP + Ammonium  (cytosol)
   Genes: 0000000.0.peg.1791 [g165]
2. Uridine kinase (ITP:Uridine), EC 3.2.1.18
   ITP(3-) + Uridine -> H+ + IDP(3-) + UMP  (cytosol)
   Genes: 0000000.0.peg.2544 [g157] or 0000000.0.peg.736 [g158]
Subsystem: Pyrimidine metabolism

1. dihydroxyacetone kinase, EC 2.7.1.29
   ATP + glycerone -> ADP + Dihydroxyacetone phosphate + H+  (cytosol)
   Genes: 0000000.0.peg.1926 [g170] and 0000000.0.peg.1927 [g171]
Subsystem: Glycerolipid metabolism

1. 2 dehydropantoate 2 reductase, EC 1.1.1.169
   2-Dehydropantoate + H+ + NADPH <-> NADP+ + (R)-Pantoate  (cytosol)
   Genes: 0000000.0.peg.1209 [g1] or 0000000.0.peg.2020 [g188]
2. Phosphopantetheine adenylyltransferase (EC 2.7.7.3)
   ATP + H+ + Pantetheine 4'-phosphate -> Dephospho-CoA + Diphosphate  (cytosol)
   Genes: 0000000.0.peg.1114 [g450]
Subsystem: COA SYNTHESIS

1. fatty-acid--CoA ligase (tetradecanoate), EC 6.2.1.3
   ATP + CoA + tetradecanoate (n-C14:0) <-> AMP + Diphosphate + Tetradecanoyl-CoA (n-C14:0CoA)  (cytosol)
   Genes: 0000000.0.peg.1599 [g210]
Subsystem: Fatty Acid Degradation

1. D-Fructose 1-phosphate D-glyceraldehyde-3-phosphate-lyase, EC 4.1.2.13
   D-Fructose 1-phosphate <-> Dihydroxyacetone phosphate + D-Glyceraldehyde  (cytosol)
   Genes: 0000000.0.peg.1389 [g213] or (0000000.0.peg.1500 [g214] and 0000000.0.peg.1501 [g215]) or 0000000.0.peg.1933 [g216] or 0000000.0.peg.50 [g217]
Subsystem: Fructose and mannose metabolism

1. farnesyltranstransferase, EC 2.5.1.29
   Farnesyl diphosphate + Isopentenyl diphosphate -> 2-trans,6-trans,10-trans-geranylgeranyl diphosphate(3-) + Diphosphate  (cytosol)
   Genes: 0000000.0.peg.1774 [g224]
Subsystem: Cholesterol metabolism

1. phosphoribosylglycinamide synthetase, EC 6.3.4.13
   ATP + Glycine + 5-Phospho-beta-D-ribosylamine -> ADP + N1-(5-Phospho-D-ribosyl)glycinamide + H+ + phosphate  (cytosol)
   Genes: 552396.3.peg.82 [g436]
2. phosphoribosylglycinamide formyltransferase, irreversible, EC 2.1.2.2
   10-Formyltetrahydrofolate + N1-(5-Phospho-D-ribosyl)glycinamide -> N2-Formyl-N1-(5-phospho-D-ribosyl)glycinamide + H+ + 5,6,7,8-Tetrahydrofolate  (cytosol)
   Genes: 552396.3.peg.381 [g249]
Subsystem: Purine synthesis

1. Glycogen synthase ADPGlc, EC 2.4.1.21
   ADP alpha-D-glucoside(2-) + glycogen(n-1) <-> ADP + Glycogen  (cytosol)
   Genes: 0000000.0.peg.574 [g257]
Subsystem: Glycogen and sucrose metabolism

1. glyoxylate oxidase, EC 1.2.3.5
   glyoxylate + H2O + NAD+ -> 2 H+ + NADH + oxalate(2-)  (cytosol)
   Genes: 0000000.0.peg.1324 [g20]
2. tartronate semialdehyde reductase, NADP, EC 1.1.1.60
   2-Hydroxy-3-oxopropanoate + H+ + NADPH -> D-glycerate + NADP+  (cytosol)
   Genes: 0000000.0.peg.1678 [g503]
Subsystem: Glyoxylate and dicarboxylate metabolism

1. hydrolysis of glycylphenylalanine, EC 3.4.11.2, 3.4.13
   Glycylphenylalanine + H2O <-> Glycine + L-phenylalanine  (cytosol)
   Genes: 0000000.0.peg.1358 [g66] or 0000000.0.peg.1998 [g67] or 0000000.0.peg.2399 [g68] or 0000000.0.peg.2399 [g68] or 0000000.0.peg.2822 [g69] or 0000000.0.peg.66 [g70]
Subsystem: Alternate Carbon and Nitrogen source, Dipeptide Metabolism

1. 3-hydroxyacyl-CoA dehydrogenase (2-Methylacetoacetyl-CoA), EC 1.1.1.35
   (2S,3S)-3-hydroxy-2-methylbutanoyl-CoA(4-) + NAD+ <-> 2-methylacetoacetyl-CoA(4-) + H+ + NADH  (cytosol)
   Genes: 0000000.0.peg.1837 [g283]
2. 2-Methylacetyl-CoA thiolase, EC 2.3.1.16
   2-methylacetoacetyl-CoA(4-) + CoA -> Acetyl-CoA + Propanoyl-CoA  (cytosol)
   Genes: 0000000.0.peg.1833 [g23]
Subsystem: Valine, leucine and isoleucine degradation

1. trans-hexaprenyltranstransferase, EC 2.5.1.30
   all-trans-Hexaprenyl diphosphate + Isopentenyl diphosphate -> all-trans-Heptaprenyl diphosphate + Diphosphate  (cytosol)
   Genes: 0000000.0.peg.1774 [g224]
Subsystem: Teichoic acid biosynthesis

1. 3 hydroxyisobutyrate dehydrogenase, EC 1.1.1.31
   3-hydroxy-2-methylpropanoate + NAD+ -> 2-methyl-3-oxopropanoate + H+ + NADH  (cytosol)
   Genes: 0000000.0.peg.1837 [g283]
2. Histidinol-phosphate aminotransferase (EC 2.6.1.9)
   2-Oxoglutarate + L-Histidinol phosphate <-> L-glutamate(1-) + 3-(Imidazol-4-yl)-2-oxopropyl phosphate  (cytosol)
   Genes: 552396.3.peg.1490 [g294]
Subsystem: Amino acids and related molecules

1. isocitrate dehydrogenase NAD, EC 1.1.1.41
   Isocitrate + NAD+ <-> 2-Oxoglutarate + CO2 + NADH  (cytosol)
   Genes: 552396.3.peg.2325 [g296]
Subsystem: Citrate cycle (TCA cycle)

1. L-arogenate:2-oxoglutarate aminotransferase, EC 2.6.1.57
   L-Arogenate + Oxaloacetate <-> L-aspartate(1-) + Prephenate  (cytosol)
   Genes: 552396.3.peg.237 [g100]
Subsystem: Phenylalanine metabolism

1. lactoylglutathione lyase, EC 4.4.1.5
   Reduced glutathione + methylglyoxal -> (R)-S-lactoylglutathionate(1-)  (cytosol)
   Genes: 0000000.0.peg.2781 [g323]
Subsystem: Methylglyoxal Metabolism

1. Arogenate dehydrogenase (NAD+), EC 1.3.1.43
   L-Arogenate + NAD+ <-> CO2 + NADH + L-tyrosine  (cytosol)
   Genes: 552396.3.peg.243 [g325]
Subsystem: Tyrosine metabolism

1. malic enzyme (NADP), EC 1.1.1.40
   (S)-malate(2-) + NADP+ -> CO2 + NADPH + pyruvate  (cytosol)
   Genes: 0000000.0.peg.2363 [g357]
2. inorganic diphosphatase, EC 3.6.1.1
   H2O + Diphosphate -> H+ + 2 phosphate  (cytosol)
   Genes: 0000000.0.peg.2183 [g428] or 0000000.0.peg.391 [g429]
Subsystem: Anaplerotic Reactions

1. NAD kinase (dTTP), EC 2.7.1.23
   dTTP + NAD+ -> dTDP + H+ + NADP+  (cytosol)
   Genes: 0000000.0.peg.307 [g369]
Subsystem: Nucleotides and nucleic acids

1. NAPRTase, EC 6.3.4.21
   H+ + Nicotinate + 5-Phospho-alpha-D-ribose 1-diphosphate -> Nicotinate D-ribonucleotide + Diphosphate  (cytosol)
   Genes: 0000000.0.peg.1198 [g371]
Subsystem: Nicotinate and nicotinamide metabolism

1. nucleoside-diphosphate kinase (ATP:IDP), EC 2.7.4.6
   ATP + IDP(3-) <-> ADP + ITP(3-)  (cytosol)
   Genes: 0000000.0.peg.2080 [g372]
Subsystem: Purine metabolism

1. nitrate transport via ABC system
   ATP [cytosol] + H2O [cytosol] + Nitrate [extracellular] -> ADP [cytosol] + H+ [cytosol] + Nitrate [cytosol] + phosphate [cytosol]
   Genes: 0000000.0.peg.1154 [g376]
Subsystem: ATP-driven transport

1. R04987, EC 1.14.13.-
   2-Octaprenylphenol + H+ + NADPH + O2 -> 2-Octaprenyl-6-hydroxyphenol + H2O + NADP+  (cytosol)
   Genes: 0000000.0.peg.1179 [g377]
Subsystem: Ubiquinone and other terpenoid-quinone biosynthesis

1. 5-nucleotidase (dTMP), EC 3.1.3.35, 3.1.3.5, 3.1.3.89
   H2O + NMN -> phosphate + N-Ribosylnicotinamide  (cytosol)
   Genes: 0000000.0.peg.897 [g378]
Subsystem: Vitamin B2 metabolism

1. phospho-N-acetylmuramoyl-pentapeptide-transferase (gamma-glutamate), EC 2.7.8.13
   UDP-N-acetylmuramoyl-L-alanyl-gamma-D-glutamyl-L-lysyl-D-alanyl-D-alanine + Undecaprenyl phosphate -> Undecaprenyl-diphospho-N-acetylmuramoyl-L-alanyl-gamma-D-glutamyl-L-lysyl-D-alanyl-D-alanine + UMP  (cytosol)
   Genes: 0000000.0.peg.2312 [g392]
2. UDP-N-acetylglucosamine-N-acetylmuramyl-(pentapeptide)pyrophosphoryl-undecaprenol N-acetylglucosamine transferase, EC 2.4.1.227
   Undecaprenyl-diphospho-N-acetylmuramoyl-L-alanyl-gamma-D-glutamyl-L-lysyl-D-alanyl-D-alanine + UDP-N-acetyl-alpha-D-glucosamine(2-) -> H+ + Undecaprenyl-diphospho-N-acetylmuramoyl-(N-acetylglucosamine)-L-alanyl-gamma-D-glutamyl-L-lysyl-D-alanyl-D-alanine + UDP  (cytosol)
   Genes: 0000000.0.peg.1268 [g509]
Subsystem: Peptidoglycan Metabolism

1. pyruvate dehydrogenase (lipoamide), EC 1.2.4.1
   H+ + lipoamide + pyruvate -> S-Acetyldihydrolipoamide + CO2  (cytosol)
2. pyruvate dehydrogenase (dihydrolipoamide) reversible, EC 2.3.1.12
   S-Acetyldihydrolipoamide + CoA <-> Acetyl-CoA + dihydrolipoamide  (cytosol)
Subsystem: Gluconeogenesis

1. Pyruvate,phosphate dikinase., EC 2.7.9.1
   ATP + phosphate + pyruvate -> AMP + H+ + Phosphoenolpyruvate + Diphosphate  (cytosol)
   Genes: 0000000.0.peg.2500 [g433]
Subsystem: Central Metabolism

1. phosphopantothenate-cysteine ligase, EC 3.1.3.4
   D-4'-Phosphopantothenate + ATP + L-cysteine -> N-((R)-4-Phosphopantothenoyl)-L-cysteine + AMP + H+ + Diphosphate  (cytosol)
   Genes: 0000000.0.peg.2178 [g431]
Subsystem: CoA Biosynthesis

1. pyrimidine nucleoside phosphorylase cytosine, EC 2.4.2.2
   cytosine + alpha-D-Ribose 1-phosphate <-> Cytidine + phosphate  (cytosol)
   Genes: 0000000.0.peg.853 [g199]
Subsystem: Pyrimidine catabolism

1. L-ribulose-5-phosphate 3-epimerase, EC 5.1.3.22, 5.-.-.-
   L-Ribulose 5-phosphate <-> L-Xylulose 5-phosphate  (cytosol)
   Genes: 552396.3.peg.2547 [g456]
2. UDPglucoseNAD+ oxidoreductase, EC 1.1.1.22
   H2O + 2 NAD+ + UDPglucose <-> 3 H+ + 2 NADH + UDP-D-glucuronate  (cytosol)
   Genes: 0000000.0.peg.2037 [g516]
Subsystem: Pentose and glucuronate interconversions

1. Acetyl-CoA:acetoacetyl-CoA transferase, alpha subunit (EC 2.8.3.8), EC 2.8.3.-
   Naphthyl-2-methyl-succinic acid + Succinyl-CoA <-> Naphthyl-2-methyl-succinyl-CoA + Succinate  (cytosol)
   Genes: 0000000.0.peg.1839 [g22]
Subsystem: Naphthalene degradation

1. dTDP-4-dehydrorhamnose reductase, reversible, EC 1.1.1.133
   dTDP-4-dehydro-6-deoxy-L-mannose(2-) + H+ + NADPH <-> dTDP-L-rhamnose + NADP+  (cytosol)
   Genes: 0000000.0.peg.1232 [g476] or 0000000.0.peg.2159 [g477]
Subsystem: Lipopolysaccharide biosynthesis

1. teichuronic acid n=45 unlinked GalNAc-GlcA repeated
   45 UDP-N-acetyl-D-galactosamine(2-) + 45 UDP-D-glucuronate <-> 45 H+ + teichuronic acid (GlcA + GalNac, 45 repeating unit) + 45 UDP + 45 UMP  (cytosol)
   Genes: 0000000.0.peg.2038 [g483]
Subsystem: Cell wall

1. hydrogen peroxide reductase (thioredoxin), EC 1.11.1.7
   Hydrogen peroxide + Reduced thioredoxin -> 2 H2O + Oxidized thioredoxin  (cytosol)
   Genes: 0000000.0.peg.2197 [g484] or 0000000.0.peg.2623 [g485]
Subsystem: Cofactor and Prosthetic Group Metabolism

1. Thiamin pyrophosphokinase (EC 2.7.6.2), EC 4.2.3.1
   ATP + Thiamin -> AMP + H+ + Thiamine diphosphate  (cytosol)
   Genes: 0000000.0.peg.2546 [g498]
Subsystem: Thiamine metabolism

1. Thioredoxin reductase (EC 1.8.1.9)
   H+ + NADPH + Oxidized thioredoxin <-> NADP+ + Reduced thioredoxin  (cytosol)
   Genes: 0000000.0.peg.2578 [g500] or 0000000.0.peg.2624 [g501] or 0000000.0.peg.673 [g502]
Subsystem: Sulfur metabolism

1. UDP-N-acetyl-D-glucosamine 2-epimerase (Hydrolysis), EC 5.1.3.14
   H2O + UDP-N-acetyl-alpha-D-glucosamine(2-) <-> N-acetyl-D-mannosamine + H+ + UDP  (cytosol)
   Genes: 0000000.0.peg.1228 [g506]
2. UDP-N-acetylglucosamine 1-carboxyvinyltransferase (EC 2.5.1.7)
   Phosphoenolpyruvate + UDP-N-acetyl-alpha-D-glucosamine(2-) <-> phosphate + UDP-N-acetyl-3-O-(1-carboxyvinyl)-D-glucosamine  (cytosol)
   Genes: 0000000.0.peg.79 [g508]
Subsystem: Aminosugar metabolism